# Cardiolipin Biosynthesis CL(22:5(4Z,7Z,10Z,13Z,16Z)/18:4(6Z,9Z,12Z,15Z)/22:5(4Z,7Z,10Z,13Z,16Z)/18:2(9Z,12Z)) (SMP0708630)

Organism: Rattus norvegicus
Category: Metabolite Pathway / Metabolic

## Description
Cardiolipin (CL) is an important component of the inner mitochondrial membrane where it constitutes about 20% of the total lipid composition. It is essential for the optimal function of numerous enzymes that are involved in mitochondrial energy metabolism (Wikipedia). Cardiolipin biosynthesis occurs mainly in the mitochondria, but there also exists an alternative synthesis route for CDP-diacylglycerol that takes place in the endoplasmic reticulum. This second route may supplement this pathway. All membrane-localized enzymes are coloured dark green in the image. First, dihydroxyacetone phosphate (or glycerone phosphate) from glycolysis is used by the cytosolic enzyme glycerol-3-phosphate dehydrogenase [NAD(+)] to synthesize sn-glycerol 3-phosphate. Second, the mitochondrial outer membrane enzyme glycerol-3-phosphate acyltransferase esterifies an acyl-group to the sn-1 position of sn-glycerol 3-phosphate to form 1-acyl-sn-glycerol 3-phosphate (lysophosphatidic acid or LPA). Third, the enzyme 1-acyl-sn-glycerol-3-phosphate acyltransferase converts LPA into phosphatidic acid (PA or 1,2-diacyl-sn-glycerol 3-phosphate) by esterifying an acyl-group to the sn-2 position of the glycerol backbone. PA is then transferred to the inner mitochondrial membrane to continue cardiolipin synthesis. Fourth, magnesium-dependent phosphatidate cytidylyltransferase catalyzes the conversion of PA into CDP-diacylglycerol. Fifth, CDP-diacylglycerol--glycerol-3-phosphate 3-phosphatidyltransferase synthesizes phosphatidylglycerophosphate (PGP). Sixth, phosphatidylglycerophosphatase and protein-tyrosine phosphatase dephosphorylates PGP to form phosphatidylglycerol (PG). Last, cardiolipin synthase catalyzes the synthesis of cardiolipin by transferring a phosphatidyl group from a second CDP-diacylglycerol to PG. It requires a divalent metal cation cofactor.

## References
PMID 15057822, PMID 22673903, PMID 15489334, PMID 15632090